One subsystem of filtered-Reactions.tbl (DriesClose/Validation-PaRMMoSaHN), a genome-scale metabolic model of an organism or community that the file does not name: 8 reactions and 2 genes.

reaction | equation | compartment | EC | gene rule | PMID
5,6,7,8-Tetrahydrofolate:NAD+ oxidoreductase | NAD + Tetrahydrofolate <=> H+ + NADH + Dihydrofolate | cytosol | 1.5.1.3, 1.5.1.4 | KMAKEL_18645 | -
5,6,7,8-Tetrahydrofolate:NADP+ oxidoreductase | NADP + Tetrahydrofolate <=> H+ + NADPH + Dihydrofolate | cytosol | 1.5.1.3, 1.5.1.4 | KMAKEL_18645 | -
Dihydrofolate:NAD+ oxidoreductase | NAD + Dihydrofolate <=> H+ + NADH + Folate | cytosol | 1.5.1.3, 1.5.1.4 | KMAKEL_18645 | -
Dihydrofolate:NADP+ oxidoreductase | H+ + NADPH + Folate => NADP + Dihydrofolate | cytosol | 1.5.1.3, 1.5.1.4 | KMAKEL_18645 | -
5,6,7,8-tetrahydrofolate:NADP+ oxidoreductase | 2 H+ + 2 NADPH + Folate => 2 NADP + Tetrahydrofolate | cytosol | 1.5.1.3, 1.5.1.4 | KMAKEL_18645 | -
5,10-Methylenetetrahydrofolate:glycine hydroxymethyltransferase | H2O + Glycine + 5-10-Methylenetetrahydrofolate <=> L-Serine + Tetrahydrofolate | cytosol | 2.1.2.1 | KMAKEL_02910 | -
5,10-methylenetetrahydromethanopterin:glycine hydroxymethyltransferase | L-Serine + H4MPT => H2O + Glycine + 5,10-Methylenetetrahydromethanopterin | cytosol | 2.1.2.1 | KMAKEL_02910 | -
5,6,7,8-Tetrahydrofolate:NAD+ oxidoreductase | 2 H+ + 2 NADH + Folate => 2 NAD + Tetrahydrofolate | cytosol | 1.5.1.3, 1.5.1.4 | KMAKEL_18645 | -

Genes: KMAKEL_18645, KMAKEL_02910

Subsystem: dTMP de novo biosynthesis (mitochondrial)